One subsystem of iJN1411final (janisshin/fitPerturbData), a genome-scale metabolic model of Pseudomonas putida KT2440: 51 reactions and 26 genes.

- N Acetyl D glucosamine anhydrous N Acetylmuramyl tetrapeptide + H2O → L alanine D glutamate meso 2 6 diaminoheptanedioate D alanine + N Acetyl D glucosamine anhydrous N Acetylmuramic acid in the cytosol. N Acetyl D glucosamine anhydrous N Acetylmuramyl tetrapeptide amidase, encoded by PP_0789.
- L alanine D glutamate meso 2 6 diaminoheptanedioate D alanine + H2O → L alanine D glutamate meso 2 6 diaminoheptanedioate + D Alanine in the cytosol. tetrapeptide L D carboxypeptidase, encoded by PP_4799.
- L alanine D glutamate meso 2 6 diaminoheptanedioate + ATP + UDP N acetylmuramate → ADP + H + Phosphate + UDP N acetylmuramoyl L alanyl D gamma glutamyl meso 2 6 diaminopimelate in the cytosol. UDP N acetylmuramateL alanyl gamma D glutamyl meso diaminopimelate ligase, encoded by PP_0547.
- D Alanyl D alanine + ATP + UDP N acetylmuramoyl L alanyl D gamma glutamyl meso 2 6 diaminopimelate → ADP + H + Phosphate + UDP N acetylmuramoyl L alanyl D glutamyl meso 2 6 diaminopimeloyl D alanyl D alanine in the cytosol. UDP N acetylmuramoyl L alanyl D glutamyl meso 2 6 diaminopimeloyl D alanyl D alanine synthetase (EC 6.3.2.15), encoded by PP_1333.
- Undecaprenyl phosphate + UDP N acetylmuramoyl L alanyl D glutamyl meso 2 6 diaminopimeloyl D alanyl D alanine → Undecaprenyl diphospho N acetylmuramoyl L alanyl D glutamyl meso 2 6 diaminopimeloyl D alanyl D alanine + UMP in the cytosol. phospho N acetylmuramoyl pentapeptide transferase meso 2 6 diaminopimelate (EC 2.7.8.13), encoded by PP_1334.
- UDP N acetyl D glucosamine + Undecaprenyl diphospho N acetylmuramoyl L alanyl D glutamyl meso 2 6 diaminopimeloyl D alanyl D alanine → H + Undecaprenyl diphospho N acetylmuramoyl N acetylglucosamine L ala D glu meso 2 6 diaminopimeloyl D ala D ala + UDP in the cytosol. UDP N acetylglucosamine N acetylmuramyl pentapeptide pyrophosphoryl undecaprenol N acetylglucosamine transferase (EC 2.4.1.227), encoded by PP_1337.
- 2 Undecaprenyl diphospho N acetylmuramoyl N acetylglucosamine L ala D glu meso 2 6 diaminopimeloyl D ala D ala [cytosol] → 2 H [cytosol] + 2 Undecaprenyl diphosphate [cytosol] + two linked disacharide pentapeptide murein units uncrosslinked middle of chain [periplasm]. murein polymerizing transglycosylase, encoded by PP_0572 or PP_4683 or PP_5084.
- two linked disacharide pentapeptide murein units uncrosslinked middle of chain → D Alanine + two disacharide linked murein units pentapeptide crosslinked tetrapeptide A2pm D ala middle of chain in the periplasm. murein crosslinking transpeptidase 1A A2pm D ala periplasm, encoded by PP_5084 or PP_4683 or PP_3741 or PP_4807 or PP_1331.
- H2O + two disacharide linked murein units pentapeptide crosslinked tetrapeptide A2pm D ala middle of chain → D Alanine + two disacharide linked murein units tetrapeptide corsslinked tetrapeptide A2pm D ala middle of chain in the periplasm. murein D D carboxypeptidase murein5px4p periplasm (EC 3.4.16.4), encoded by PP_4803 or PP_2098.
- H2O + two disacharide linked murein units tetrapeptide corsslinked tetrapeptide A2pm D ala middle of chain → two linked disacharide tetrapeptide murein units uncrosslinked middle of chain in the periplasm. murein D D endopeptidase murein4px4p periplasm, encoded by PP_2098 or PP_3794.
- H2O + two linked disacharide tetrapeptide murein units uncrosslinked middle of chain → D Alanine + two linked disacharide tetrapeptide and tripeptide murein units uncrosslinked middle of chain in the periplasm. murein L D carboxypeptidase murein4p4p periplasm (EC 3.4.17.13), no gene assigned.
- H2O + two linked disacharide tetrapeptide and tripeptide murein units uncrosslinked middle of chain → D Alanine + two linked disacharide tripeptide murein units uncrosslinked middle of chain in the periplasm. murein L D carboxypeptidase murein4p3p periplasm (EC 3.4.17.13), no gene assigned.
- two linked disacharide tripeptide murein units uncrosslinked middle of chain → 2 N Acetyl D glucosamine anhydrous N Acetylmuramyl tripeptide in the periplasm. murein lytic transglycosylase murein3p3p periplasm, encoded by PP_4805 or PP_4971 or PP_2130.
- N Acetyl D glucosamine anhydrous N Acetylmuramyl tripeptide + H2O → L alanine D glutamate meso 2 6 diaminoheptanedioate + N Acetyl D glucosamine anhydrous N Acetylmuramic acid in the periplasm. N Acetyl D glucosamine anhydrous N Acetylmuramyl tripeptide amidase periplasm, encoded by PP_4897.
- two linked disacharide tetrapeptide and tripeptide murein units uncrosslinked middle of chain → N Acetyl D glucosamine anhydrous N Acetylmuramyl tripeptide + N Acetyl D glucosamine anhydrous N Acetylmuramyl tetrapeptide in the periplasm. murein lytic transglycosylase murein4p3p periplasm, encoded by PP_4805 or PP_4971 or PP_2130.
- N Acetyl D glucosamine anhydrous N Acetylmuramyl tetrapeptide + H2O → L alanine D glutamate meso 2 6 diaminoheptanedioate D alanine + N Acetyl D glucosamine anhydrous N Acetylmuramic acid in the periplasm. N Acetyl D glucosamine anhydrous N Acetylmuramyl tetrapeptide amidase periplasm, encoded by PP_4897.
- L alanine D glutamate meso 2 6 diaminoheptanedioate D alanine + H2O → L alanine D glutamate meso 2 6 diaminoheptanedioate + D Alanine in the periplasm. tetrapeptide L D carboxypeptidase periplasm, no gene assigned.
- N Acetyl D glucosamine anhydrous N Acetylmuramyl tetrapeptide + H2O → D Alanine + N Acetyl D glucosamine anhydrous N Acetylmuramyl tripeptide in the periplasm. N Acetyl D glucosamine anhydrous N Acetylmuramyl tetrapeptide L D carboxypeptidase periplasmic, no gene assigned.
- two linked disacharide tetrapeptide murein units uncrosslinked middle of chain → 2 N Acetyl D glucosamine anhydrous N Acetylmuramyl tetrapeptide in the periplasm. murein lytic transglycosylase murein4p4p periplasm, encoded by PP_4805 or PP_2130 or PP_4971.
- H2O + two disacharide linked murein units pentapeptide crosslinked tetrapeptide A2pm D ala middle of chain → two linked disacharide pentapeptide and tetrapeptide murein units uncrosslinked middle of chain in the periplasm. murein D D endopeptidase murein5px4p periplasm, encoded by PP_2098 or PP_3794.
- H2O + two linked disacharide pentapeptide and tetrapeptide murein units uncrosslinked middle of chain → D Alanine + two linked disacharide tetrapeptide murein units uncrosslinked middle of chain in the periplasm. murein D D carboxypeptidase murein5p4p periplasm (EC 3.4.16.4), encoded by PP_4803 or PP_2098.
- H2O + two disacharide linked murein units pentapeptide crosslinked tetrapeptide A2pm D ala middle of chain → D Alanyl D alanine + two disacharide linked murein units tripeptide crosslinked tetrapeptide A2pm D ala middle of chain in the periplasm. murein L D carboxypeptidase murein5px4p periplasm (EC 3.4.17.13), no gene assigned.
- H2O + two disacharide linked murein units tripeptide crosslinked tetrapeptide A2pm D ala middle of chain → two linked disacharide tetrapeptide and tripeptide murein units uncrosslinked middle of chain in the periplasm. murein D D endopeptidase murein3px4p periplasm, encoded by PP_2098 or PP_3794.
- two linked disacharide pentapeptide murein units uncrosslinked middle of chain → D Alanyl D alanine + two disacharide linked murein units pentapeptide corsslinked tripeptide A2pm A2pm middle of chain in the periplasm. murein crosslinking transpeptidase 1B A2pm A2pm periplasm, encoded by PP_5084 or PP_4683.
- H2O + two disacharide linked murein units pentapeptide corsslinked tripeptide A2pm A2pm middle of chain → D Alanyl D alanine + two disacharide linked murein units tripeptide crosslinked tripeptide A2pm A2pm middle of chain in the periplasm. murein L D carboxypeptidase murein5px3p periplasm (EC 3.4.17.13), no gene assigned.
- H2O + two disacharide linked murein units tripeptide crosslinked tripeptide A2pm A2pm middle of chain → two linked disacharide tripeptide murein units uncrosslinked middle of chain in the periplasm. murein L D endopeptidase murein3px3p periplasm, no gene assigned.
- H2O + two disacharide linked murein units pentapeptide corsslinked tripeptide A2pm A2pm middle of chain → two linked disacharide pentapeptide and tripeptide murein units uncrosslinked middle of chain in the periplasm. murein L D endopeptidase murein5px3p periplasm, no gene assigned.
- H2O + two linked disacharide pentapeptide and tripeptide murein units uncrosslinked middle of chain → D Alanine + two linked disacharide tetrapeptide and tripeptide murein units uncrosslinked middle of chain in the periplasm. murein D D carboxypeptidase murein5p3p periplasm (EC 3.4.16.4), encoded by PP_2098 or PP_4803.
- H2O + two linked disacharide pentapeptide murein units uncrosslinked middle of chain → D Alanine + two linked disacharide pentapeptide and tetrapeptide murein units uncrosslinked middle of chain in the periplasm. murein D D carboxypeptidase murein5p5p periplasm (EC 3.4.16.4), encoded by PP_2098 or PP_4803.
- H2O + two linked disacharide pentapeptide murein units uncrosslinked middle of chain → D Alanyl D alanine + two linked disacharide pentapeptide and tripeptide murein units uncrosslinked middle of chain in the periplasm. murein L D carboxypeptidase murein5p5p periplasm (EC 3.4.17.13), no gene assigned.
- Undecaprenyl diphospho N acetylmuramoyl N acetylglucosamine L ala D glu meso 2 6 diaminopimeloyl D ala D ala [cytosol] + two linked disacharide pentapeptide murein units uncrosslinked middle of chain [periplasm] → H [cytosol] + Undecaprenyl diphosphate [cytosol] + three linked disacharide pentapeptide murein units uncrosslinked middle of chain [periplasm]. murein polymerizing transglycosylase 2 three linked units, encoded by PP_5084 or PP_4683 or PP_0572.
- three linked disacharide pentapeptide murein units uncrosslinked middle of chain → 2 D Alanine + three disacharide linked murein units pentapeptide crosslinked tetrapeptide A2pm D ala tetrapeptide corsslinked tetrapeptide A2pm D ala middle of chain in the periplasm. murein crosslinking transpeptidase 1A A2pm D ala periplasm, encoded by PP_1331 or PP_5084 or PP_3741 or PP_4683.
- H2O + three disacharide linked murein units pentapeptide crosslinked tetrapeptide A2pm D ala tetrapeptide corsslinked tetrapeptide A2pm D ala middle of chain → D Alanine + three disacharide linked murein units tetrapeptide crosslinked tetrapeptide A2pm D ala tetrapeptide corsslinked tetrapeptide A2pm D ala middle of chain in the periplasm. murein D D carboxypeptidase murein5px4px4p periplasm (EC 3.4.16.4), encoded by PP_2098 or PP_4803.
- H2O + three disacharide linked murein units tetrapeptide crosslinked tetrapeptide A2pm D ala tetrapeptide corsslinked tetrapeptide A2pm D ala middle of chain → three disacharide linked murein units tetrapeptide crosslinked tetrapeptide A2pm D ala one uncrosslinked tetrapaptide middle of chain in the periplasm. murein D D endopeptidase murein4px4px4p periplasm, encoded by PP_2098 or PP_3794.
- three disacharide linked murein units tetrapeptide crosslinked tetrapeptide A2pm D ala one uncrosslinked tetrapaptide middle of chain → N Acetyl D glucosamine anhydrous N Acetylmuramyl tetrapeptide + two disacharide linked murein units tetrapeptide corsslinked tetrapeptide A2pm D ala middle of chain in the periplasm. murein lytic transglycosylase murein4px4p4p periplasm, encoded by PP_4805 or PP_4971 or PP_2130.
- H2O + Undecaprenyl diphosphate → H + Phosphate + Undecaprenyl phosphate in the cytosol. undecaprenyl diphosphatase (EC 3.6.1.27), encoded by PP_2862.
- 2 D Alanine + ATP ⇌ ADP + D Alanyl D alanine + H + Phosphate in the cytosol. D alanine D alanine ligase reversible (EC 6.3.2.4), encoded by PP_4346 or PP_1339.
- L alanine D glutamate meso 2 6 diaminoheptanedioate D alanine + ATP + UDP N acetylmuramate → ADP + H + Phosphate + UDP N acetylmuramoyl L alanyl D gamma glutamyl meso 2 6 diaminopimelate D alanine in the cytosol. UDP N acetylmuramateL alanyl gamma D glutamyl meso diaminopimelate D alanine ligase, encoded by PP_0547.
- H2O + UDP N acetylmuramoyl L alanyl D gamma glutamyl meso 2 6 diaminopimelate D alanine → D Alanine + UDP N acetylmuramoyl L alanyl D gamma glutamyl meso 2 6 diaminopimelate in the cytosol. UDP N acetylmuramoyl L alanyl D gamma glutamyl meso 2 6 diaminopimelate D alanine L D carboxypeptidase, encoded by PP_4799.
- N Acetyl D glucosamine anhydrous N Acetylmuramic acid + H2O → N Acetyl D glucosamine + 1 6 anhydrous N Acetylmuramate in the cytosol. N Acetyl D glucosamine anhydrous N Acetylmuramyl beta 1 4 N acetylglucosaminidase, encoded by PP_2145.
- 1 6 anhydrous N Acetylmuramate + ATP + H2O → N acetylmuramate 6 phosphate + ADP + H in the cytosol. 1 6 anhydrous N Acetylmuramate kinase, encoded by PP_0434.
- N Acetyl D glucosamine anhydrous N Acetylmuramyl tetrapeptide + H2O → D Alanine + N Acetyl D glucosamine anhydrous N Acetylmuramyl tripeptide in the cytosol. N Acetyl D glucosamine anhydrous N Acetylmuramyl tetrapeptide L D carboxypeptidase, encoded by PP_4799.
- N Acetyl D glucosamine anhydrous N Acetylmuramyl tripeptide + H2O → L alanine D glutamate meso 2 6 diaminoheptanedioate + N Acetyl D glucosamine anhydrous N Acetylmuramic acid in the cytosol. N Acetyl D glucosamine anhydrous N Acetylmuramyl tripeptide amidase, encoded by PP_0789.
- N Acetyl D glucosamine anhydrous N Acetylmuramyl tripeptide + H2O → N Acetyl D glucosamine + 1 6 anhydrous N Acetylmuramyl tripeptide in the cytosol. N Acetyl D glucosamine anhydrous N Acetylmuramyl tripeptide beta 1 4 N acetylglucosaminidase, encoded by PP_2145.
- 1 6 anhydrous N Acetylmuramyl tripeptide + H2O → L alanine D glutamate meso 2 6 diaminoheptanedioate + 1 6 anhydrous N Acetylmuramate in the cytosol. anhydrous N Acetylmuramyl tripeptide amidase, encoded by PP_0789.
- N Acetyl D glucosamine anhydrous N Acetylmuramyl tetrapeptide + H2O → N Acetyl D glucosamine + 1 6 anhydrous N Acetylmuramyl tetrapeptide in the cytosol. N Acetyl D glucosamine anhydrous N Acetylmuramyl tetrapeptide beta 1 4 N acetylglucosaminidase, encoded by PP_2145.
- 1 6 anhydrous N Acetylmuramyl tetrapeptide + H2O → L alanine D glutamate meso 2 6 diaminoheptanedioate D alanine + 1 6 anhydrous N Acetylmuramate in the cytosol. anhydrous N Acetylmuramyl tetrapeptide amidase, encoded by PP_0789.
- 1 6 anhydrous N Acetylmuramyl tetrapeptide + H2O → D Alanine + 1 6 anhydrous N Acetylmuramyl tripeptide in the cytosol. anhydrous N Acetylmuramyl tetrapeptide L D carboxypeptidase, encoded by PP_4799.
- D Fructose 6 phosphate + L Glutamine → D Glucosamine 6 phosphate + L Glutamate in the cytosol. glutamine fructose 6 phosphate transaminase (EC 2.6.1.16), encoded by PP_5409.
- meso 2 6 Diaminoheptanedioate + ATP + UDP N acetylmuramoyl L alanyl D glutamate → ADP + H + Phosphate + UDP N acetylmuramoyl L alanyl D gamma glutamyl meso 2 6 diaminopimelate in the cytosol. UDP N acetylmuramoyl L alanyl D glutamyl meso 2 6 diaminopimelate synthetase (EC 6.3.2.13), encoded by PP_1332.
- H2O + Undecaprenyl diphosphate → H + Phosphate + Undecaprenyl phosphate in the periplasm. undecaprenyl diphosphatase periplasm (EC 3.6.1.27), encoded by PP_2862.

Subsystem: Cell Envelope Biosynthesis  Peptidoglycan Biosynthesis